Amino acids and related molecules in Staphylococcus saprophyticus 772 SSAP
Subsystem of EMBL GEMs Staphylococcus saprophyticus 772 SSAP, a genome-scale metabolic model of Staphylococcus saprophyticus 772 SSAP. It holds 7 reactions and 4 genes.
The model file names no subsystems; reactions are grouped by the subsystem or pathway that their identifiers have in BiGG, VMH, KEGG or MetaCyc, so a group may be only a fragment of its pathway.

- N2-Acetyl-L-ornithine + H2O → Acetate + L Ornithine in the cytosol. Acetylornithine deacetylase (EC 3.5.1.14, 3.5.1.16), encoded by WP_048793780.1.
- N2-Acetyl-L-ornithine + L-Glutamate ⇌ N-Acetyl-L-glutamate + L Ornithine in the cytosol. Ornithine transacetylase (EC 2.3.1.35), no gene assigned.
- Reduced glutathione + H2O ⇌ Cys-Gly + L-Glutamate in the extracellular space. Gamma glutamyltransferase (EC 3.4.19, 3.4.19.13), encoded by WP_048794524.1.
- Reduced thioredoxin + L methionine R oxide → H2O + L-Methionine + Oxidized thioredoxin in the cytosol. L methionine R oxide reductase  trdrd, encoded by WP_048793196.1.
- Hydrogen peroxide + L-Methionine → H2O + L methionine R oxide in the cytosol. L methionine R oxide  H2O2, encoded by WP_048793196.1.
- Hydrogen peroxide + L-Methionine → H2O + L Methionine S oxide in the cytosol. L methionine S oxide reductase  H2O2, encoded by WP_048793195.1.
- Reduced thioredoxin + L Methionine S oxide → H2O + L-Methionine + Oxidized thioredoxin in the cytosol. L methionine S oxide reductase  trdrd (EC 1.8.4.13, 1.8.4.14), encoded by WP_048793195.1.

Genes: WP_048793780.1, WP_048794524.1, WP_048793196.1, WP_048793195.1